ec042 (PaulineGHG/aucomana): nucleoside and nucleotide degradation (archaea)
Organism: an organism or community that the file does not name
4 reactions and 4 genes.

- adenosine + phosphate ⇌ adenine + α-D-ribose-1-phosphate in the cytosol. purine nucleoside phosphorylase, encoded by EC042_4881.
- guanosine + phosphate ⇌ guanine + α-D-ribose-1-phosphate in the cytosol. purine nucleoside phosphorylase, encoded by EC042_4881.
- phosphate + uridine ⇌ α-D-ribose-1-phosphate + uracil in the cytosol. uridine phosphorylase, encoded by (EC042_4211) or (EC042_4656).
- cytidine + ATP → CMP + ADP + H+ in the cytosol. uridine kinase, encoded by EC042_2304.